Fatty acid biosynthesis - Helicobacter cinaedi CCUG 18818 = ATCC BAA-847
KEGG pathway hcb00061
Organism: Helicobacter cinaedi CCUG 18818 = ATCC BAA-847 (Prokaryotes > Bacteria > Campylobacterota > Helicobacter)
Genes are placed on KEGG's reference pathway by orthology. The organism may not use every step.
Class: Metabolism > Lipid metabolism

Fatty acid biosynthesis, elongation (module M00083, complete in this genome):
1. Acetyl-[acyl-carrier protein] + Malonyl-[acyl-carrier protein] => Acetoacetyl-[acp]. Acetyl-[acyl-carrier protein] + Malonyl-[acyl-carrier protein] <=> Acetoacetyl-[acp] + CO2 + Acyl-carrier protein (R04355, EC 2.3.1.179). Catalysed by 3-oxoacyl-[acyl-carrier-protein] synthase II: fabF (HCBAA847_0456).
2. Acetoacetyl-[acp] <=> (3R)-3-Hydroxybutanoyl-[acyl-carrier protein]. (3R)-3-Hydroxybutanoyl-[acyl-carrier protein] + NADP+ <=> Acetoacetyl-[acp] + NADPH + H+ (R04533, EC 1.1.1.100). Catalysed by 3-oxoacyl-[acyl-carrier protein] reductase: HCBAA847_0016, fabG (HCBAA847_0458), HCBAA847_0835.
3. (3R)-3-Hydroxybutanoyl-[acyl-carrier protein] <=> But-2-enoyl-[acyl-carrier protein]. (3R)-3-Hydroxybutanoyl-[acyl-carrier protein] <=> But-2-enoyl-[acyl-carrier protein] + H2O (R04428, EC 4.2.1.59). Catalysed by 3-hydroxyacyl-[acyl-carrier-protein] dehydratase: fabZ (HCBAA847_0012), HCBAA847_0013, fabZ (HCBAA847_2329).
4. But-2-enoyl-[acyl-carrier protein] <=> Butyryl-[acp]. Butyryl-[acp] + NAD+ <=> But-2-enoyl-[acyl-carrier protein] + NADH + H+ (R04429, EC 1.3.1.9). Catalysed by enoyl-[acyl-carrier protein] reductase I: HCBAA847_2187. Alternatively: Butyryl-[acp] + NADP+ <=> But-2-enoyl-[acyl-carrier protein] + NADPH + H+ (R04430, EC 1.3.1.10). Catalysed by enoyl-[acyl-carrier protein] reductase I: HCBAA847_2187.
5. Butyryl-[acp] + Malonyl-[acyl-carrier protein] => 3-Oxohexanoyl-[acp]. Butyryl-[acp] + Malonyl-[acyl-carrier protein] <=> 3-Oxohexanoyl-[acp] + CO2 + Acyl-carrier protein (R04952, EC 2.3.1.179). Catalysed by 3-oxoacyl-[acyl-carrier-protein] synthase II: fabF.
6. 3-Oxohexanoyl-[acp] <=> (3R)-3-Hydroxyhexanoyl-[acyl-carrier protein]. (3R)-3-Hydroxyhexanoyl-[acyl-carrier protein] + NADP+ <=> 3-Oxohexanoyl-[acp] + NADPH + H+ (R04953, EC 1.1.1.100). Catalysed by 3-oxoacyl-[acyl-carrier protein] reductase: HCBAA847_0016, fabG, HCBAA847_0835.
7. (3R)-3-Hydroxyhexanoyl-[acyl-carrier protein] <=> trans-Hex-2-enoyl-[acp]. (3R)-3-Hydroxyhexanoyl-[acyl-carrier protein] <=> trans-Hex-2-enoyl-[acp] + H2O (R04954, EC 4.2.1.59). Catalysed by 3-hydroxyacyl-[acyl-carrier-protein] dehydratase: fabZ, HCBAA847_0013.
8. trans-Hex-2-enoyl-[acp] <=> Hexanoyl-[acp]. Hexanoyl-[acp] + NAD+ <=> trans-Hex-2-enoyl-[acp] + NADH + H+ (R04955, EC 1.3.1.9). Catalysed by enoyl-[acyl-carrier protein] reductase I: HCBAA847_2187. Alternatively: Hexanoyl-[acp] + NADP+ <=> trans-Hex-2-enoyl-[acp] + NADPH + H+ (R04956, EC 1.3.1.10). Catalysed by enoyl-[acyl-carrier protein] reductase I: HCBAA847_2187.
9. Hexanoyl-[acp] + Malonyl-[acyl-carrier protein] => 3-Oxooctanoyl-[acp]. Hexanoyl-[acp] + Malonyl-[acyl-carrier protein] <=> 3-Oxooctanoyl-[acp] + CO2 + Acyl-carrier protein (R04957, EC 2.3.1.179). Catalysed by 3-oxoacyl-[acyl-carrier-protein] synthase II: fabF.
10. 3-Oxooctanoyl-[acp] <=> (3R)-3-Hydroxyoctanoyl-[acyl-carrier protein]. (3R)-3-Hydroxyoctanoyl-[acyl-carrier protein] + NADP+ <=> 3-Oxooctanoyl-[acp] + NADPH + H+ (R04536, EC 1.1.1.100). Catalysed by 3-oxoacyl-[acyl-carrier protein] reductase: HCBAA847_0016, fabG, HCBAA847_0835.
11. (3R)-3-Hydroxyoctanoyl-[acyl-carrier protein] <=> trans-Oct-2-enoyl-[acp]. (3R)-3-Hydroxyoctanoyl-[acyl-carrier protein] <=> trans-Oct-2-enoyl-[acp] + H2O (R04537, EC 4.2.1.59). Catalysed by 3-hydroxyacyl-[acyl-carrier-protein] dehydratase: fabZ, HCBAA847_0013.
12. trans-Oct-2-enoyl-[acp] <=> Octanoyl-[acp]. Octanoyl-[acp] + NAD+ <=> trans-Oct-2-enoyl-[acp] + NADH + H+ (R04958, EC 1.3.1.9). Catalysed by enoyl-[acyl-carrier protein] reductase I: HCBAA847_2187. Alternatively: Octanoyl-[acp] + NADP+ <=> trans-Oct-2-enoyl-[acp] + NADPH + H+ (R04959, EC 1.3.1.10). Catalysed by enoyl-[acyl-carrier protein] reductase I: HCBAA847_2187.
13. Octanoyl-[acp] + Malonyl-[acyl-carrier protein] => 3-Oxodecanoyl-[acp]. Octanoyl-[acp] + Malonyl-[acyl-carrier protein] <=> 3-Oxodecanoyl-[acp] + CO2 + Acyl-carrier protein (R04960, EC 2.3.1.179). Catalysed by 3-oxoacyl-[acyl-carrier-protein] synthase II: fabF.
14. 3-Oxodecanoyl-[acp] <=> (3R)-3-Hydroxydecanoyl-[acyl-carrier protein]. (3R)-3-Hydroxydecanoyl-[acyl-carrier protein] + NADP+ <=> 3-Oxodecanoyl-[acp] + NADPH (R04534, EC 1.1.1.100). Catalysed by 3-oxoacyl-[acyl-carrier protein] reductase: HCBAA847_0016, fabG, HCBAA847_0835.
15. (3R)-3-Hydroxydecanoyl-[acyl-carrier protein] <=> trans-Dec-2-enoyl-[acp]. (3R)-3-Hydroxydecanoyl-[acyl-carrier protein] <=> trans-Dec-2-enoyl-[acp] + H2O (R04535, EC 4.2.1.59). Catalysed by 3-hydroxyacyl-[acyl-carrier-protein] dehydratase: fabZ, HCBAA847_0013.
16. trans-Dec-2-enoyl-[acp] <=> Decanoyl-[acp]. Decanoyl-[acp] + NAD+ <=> trans-Dec-2-enoyl-[acp] + NADH + H+ (R04961, EC 1.3.1.9). Catalysed by enoyl-[acyl-carrier protein] reductase I: HCBAA847_2187. Alternatively: Decanoyl-[acp] + NADP+ <=> trans-Dec-2-enoyl-[acp] + NADPH + H+ (R04962, EC 1.3.1.10). Catalysed by enoyl-[acyl-carrier protein] reductase I: HCBAA847_2187.
17. Decanoyl-[acp] + Malonyl-[acyl-carrier protein] => 3-Oxododecanoyl-[acp]. Decanoyl-[acp] + Malonyl-[acyl-carrier protein] <=> 3-Oxododecanoyl-[acp] + CO2 + Acyl-carrier protein (R04963, EC 2.3.1.179). Catalysed by 3-oxoacyl-[acyl-carrier-protein] synthase II: fabF.
18. 3-Oxododecanoyl-[acp] <=> (3R)-3-Hydroxydodecanoyl-[acyl-carrier protein]. (3R)-3-Hydroxydodecanoyl-[acyl-carrier protein] + NADP+ <=> 3-Oxododecanoyl-[acp] + NADPH + H+ (R04964, EC 1.1.1.100). Catalysed by 3-oxoacyl-[acyl-carrier protein] reductase: HCBAA847_0016, fabG, HCBAA847_0835.
19. (3R)-3-Hydroxydodecanoyl-[acyl-carrier protein] <=> trans-Dodec-2-enoyl-[acp]. (3R)-3-Hydroxydodecanoyl-[acyl-carrier protein] <=> trans-Dodec-2-enoyl-[acp] + H2O (R04965, EC 4.2.1.59). Catalysed by 3-hydroxyacyl-[acyl-carrier-protein] dehydratase: fabZ, HCBAA847_0013.
20. trans-Dodec-2-enoyl-[acp] <=> Dodecanoyl-[acyl-carrier protein]. Dodecanoyl-[acyl-carrier protein] + NAD+ <=> trans-Dodec-2-enoyl-[acp] + NADH + H+ (R04724, EC 1.3.1.9). Catalysed by enoyl-[acyl-carrier protein] reductase I: HCBAA847_2187. Alternatively: Dodecanoyl-[acyl-carrier protein] + NADP+ <=> trans-Dodec-2-enoyl-[acp] + NADPH + H+ (R04725, EC 1.3.1.10). Catalysed by enoyl-[acyl-carrier protein] reductase I: HCBAA847_2187.
21. Dodecanoyl-[acyl-carrier protein] + Malonyl-[acyl-carrier protein] => 3-Oxotetradecanoyl-[acp]. Dodecanoyl-[acyl-carrier protein] + Malonyl-[acyl-carrier protein] <=> 3-Oxotetradecanoyl-[acp] + CO2 + Acyl-carrier protein (R04726, EC 2.3.1.179). Catalysed by 3-oxoacyl-[acyl-carrier-protein] synthase II: fabF.
22. 3-Oxotetradecanoyl-[acp] <=> (3R)-3-Hydroxytetradecanoyl-[acyl-carrier protein]. (3R)-3-Hydroxytetradecanoyl-[acyl-carrier protein] + NADP+ <=> 3-Oxotetradecanoyl-[acp] + NADPH + H+ (R04566, EC 1.1.1.100). Catalysed by 3-oxoacyl-[acyl-carrier protein] reductase: HCBAA847_0016, fabG, HCBAA847_0835.
23. (3R)-3-Hydroxytetradecanoyl-[acyl-carrier protein] <=> trans-Tetradec-2-enoyl-[acp]. (3R)-3-Hydroxytetradecanoyl-[acyl-carrier protein] <=> trans-Tetradec-2-enoyl-[acp] + H2O (R04568, EC 4.2.1.59). Catalysed by 3-hydroxyacyl-[acyl-carrier-protein] dehydratase: fabZ, HCBAA847_0013.
24. trans-Tetradec-2-enoyl-[acp] <=> Tetradecanoyl-[acp]. Tetradecanoyl-[acp] + NAD+ <=> trans-Tetradec-2-enoyl-[acp] + NADH + H+ (R04966, EC 1.3.1.9). Catalysed by enoyl-[acyl-carrier protein] reductase I: HCBAA847_2187. Alternatively: Tetradecanoyl-[acp] + NADP+ <=> trans-Tetradec-2-enoyl-[acp] + NADPH + H+ (R04967, EC 1.3.1.10). Catalysed by enoyl-[acyl-carrier protein] reductase I: HCBAA847_2187.
25. Tetradecanoyl-[acp] + Malonyl-[acyl-carrier protein] => 3-Oxohexadecanoyl-[acp]. Tetradecanoyl-[acp] + Malonyl-[acyl-carrier protein] <=> 3-Oxohexadecanoyl-[acp] + CO2 + Acyl-carrier protein (R04968, EC 2.3.1.179). Catalysed by 3-oxoacyl-[acyl-carrier-protein] synthase II: fabF.
26. 3-Oxohexadecanoyl-[acp] <=> (3R)-3-Hydroxypalmitoyl-[acyl-carrier protein]. (3R)-3-Hydroxypalmitoyl-[acyl-carrier protein] + NADP+ <=> 3-Oxohexadecanoyl-[acp] + NADPH + H+ (R04543, EC 1.1.1.100). Catalysed by 3-oxoacyl-[acyl-carrier protein] reductase: HCBAA847_0016, fabG, HCBAA847_0835.
27. (3R)-3-Hydroxypalmitoyl-[acyl-carrier protein] <=> trans-Hexadec-2-enoyl-[acp]. (3R)-3-Hydroxypalmitoyl-[acyl-carrier protein] <=> trans-Hexadec-2-enoyl-[acp] + H2O (R04544, EC 4.2.1.59). Catalysed by 3-hydroxyacyl-[acyl-carrier-protein] dehydratase: fabZ, HCBAA847_0013.
28. trans-Hexadec-2-enoyl-[acp] <=> Hexadecanoyl-[acp]. Hexadecanoyl-[acp] + NAD+ <=> trans-Hexadec-2-enoyl-[acp] + NADH + H+ (R04969, EC 1.3.1.9). Catalysed by enoyl-[acyl-carrier protein] reductase I: HCBAA847_2187. Alternatively: Hexadecanoyl-[acp] + NADP+ <=> trans-Hexadec-2-enoyl-[acp] + NADPH + H+ (R04970, EC 1.3.1.10). Catalysed by enoyl-[acyl-carrier protein] reductase I: HCBAA847_2187.

Fatty acid biosynthesis, initiation (module M00082, partly present):
1. Acetyl-CoA <=> Malonyl-CoA. ATP + Acetyl-CoA + HCO3- <=> ADP + Orthophosphate + Malonyl-CoA (R00742, EC 6.4.1.2). Catalysed by acetyl-CoA carboxylase, biotin carboxylase subunit: accC (HCBAA847_1762); acetyl-CoA carboxylase carboxyl transferase subunit beta: accD (HCBAA847_2259); acetyl-CoA carboxylase biotin carboxyl carrier protein: HCBAA847_1763.
2. Malonyl-CoA => Malonyl-[acyl-carrier protein]. Malonyl-CoA + Acyl-carrier protein <=> CoA + Malonyl-[acyl-carrier protein] (R01626, EC 2.3.1.39). Catalysed by [acyl-carrier-protein] S-malonyltransferase: fabD (HCBAA847_2122).
3. From the substrate of step 1: Acetyl-CoA => Acetyl-[acyl-carrier protein]. Reaction R01624. No gene is listed for this step.
4. Acetyl-[acyl-carrier protein] + Malonyl-[acyl-carrier protein] => Acetoacetyl-[acp]. Reaction R04355 (fabF), as in step 1 of module M00083.
  Alternative to steps 3-4: Acetyl-CoA + Malonyl-[acyl-carrier protein] => Acetoacetyl-[acp]. Acetyl-CoA + Malonyl-[acyl-carrier protein] <=> Acetoacetyl-[acp] + CoA + CO2 (R10707, EC 2.3.1.180). Catalysed by 3-oxoacyl-[acyl-carrier-protein] synthase III: fabH (HCBAA847_0831), fabH (HCBAA847_2096).

Further reactions:
  Acyl-[acyl-carrier protein] + Malonyl-[acyl-carrier protein] => 3-Oxoacyl-[acyl-carrier protein]. Acyl-[acyl-carrier protein] + Malonyl-[acyl-carrier protein] <=> 3-Oxoacyl-[acyl-carrier protein] + CO2 + Acyl-carrier protein (R02768, EC 2.3.1.179). Catalysed by 3-oxoacyl-[acyl-carrier-protein] synthase II: fabF.
  3-Oxoacyl-[acyl-carrier protein] <=> (3R)-3-Hydroxyacyl-[acyl-carrier protein]. (3R)-3-Hydroxyacyl-[acyl-carrier protein] + NADP+ <=> 3-Oxoacyl-[acyl-carrier protein] + NADPH + H+ (R02767, EC 1.1.1.100). Catalysed by 3-oxoacyl-[acyl-carrier protein] reductase: HCBAA847_0016, fabG, HCBAA847_0835.
  (3R)-3-Hydroxyacyl-[acyl-carrier protein] <=> trans-2,3-Dehydroacyl-[acyl-carrier protein]. (3R)-3-Hydroxyacyl-[acyl-carrier protein] <=> trans-2,3-Dehydroacyl-[acyl-carrier protein] + H2O (R10208, EC 4.2.1.59). Catalysed by 3-hydroxyacyl-[acyl-carrier-protein] dehydratase: fabZ, HCBAA847_0013.
  trans-2,3-Dehydroacyl-[acyl-carrier protein] <=> Acyl-[acyl-carrier protein]. Acyl-[acyl-carrier protein] + NAD+ <=> trans-2,3-Dehydroacyl-[acyl-carrier protein] + NADH + H+ (R01403, EC 1.3.1.9). Catalysed by enoyl-[acyl-carrier protein] reductase I: HCBAA847_2187.
  trans-2,3-Dehydroacyl-[acyl-carrier protein] <=> Acyl-[acyl-carrier protein]. Acyl-[acyl-carrier protein] + NADP+ <=> trans-2,3-Dehydroacyl-[acyl-carrier protein] + NADPH + H+ (R01404, EC 1.3.1.10). Catalysed by enoyl-[acyl-carrier protein] reductase I: HCBAA847_2187.
  Hexadecanoyl-[acp] + Malonyl-[acyl-carrier protein] => 3-Oxostearoyl-[acp]. Hexadecanoyl-[acp] + Malonyl-[acyl-carrier protein] <=> 3-Oxostearoyl-[acp] + Acyl-carrier protein + CO2 (R07762, EC 2.3.1.179). Catalysed by 3-oxoacyl-[acyl-carrier-protein] synthase II: fabF.
  3-Oxostearoyl-[acp] <=> (3R)-3-Hydroxyoctadecanoyl-[acyl-carrier protein]. 3-Oxostearoyl-[acp] + NADPH + H+ <=> (3R)-3-Hydroxyoctadecanoyl-[acyl-carrier protein] + NADP+ (R07763, EC 1.1.1.100). Catalysed by 3-oxoacyl-[acyl-carrier protein] reductase: HCBAA847_0016, fabG, HCBAA847_0835.
  (3R)-3-Hydroxyoctadecanoyl-[acyl-carrier protein] <=> (2E)-Octadecenoyl-[acp]. (3R)-3-Hydroxyoctadecanoyl-[acyl-carrier protein] <=> (2E)-Octadecenoyl-[acp] + H2O (R07764, EC 2.3.1.-, 4.2.1.-). Catalysed by 3-hydroxyacyl-[acyl-carrier-protein] dehydratase: fabZ, HCBAA847_0013.
  (2E)-Octadecenoyl-[acp] <=> Octadecanoyl-[acyl-carrier protein]. (2E)-Octadecenoyl-[acp] + NADH + H+ <=> Octadecanoyl-[acyl-carrier protein] + NAD+ (R07765, EC 1.3.1.9). Catalysed by enoyl-[acyl-carrier protein] reductase I: HCBAA847_2187.

Other genes on the map:
  HCBAA847_0455: acetyl-coenzyme
  HCBAA847_0457: acyl carrier protein [K02078]
  HCBAA847_0829: putative acyl carrier protein [K02078]

Modules complete in this genome:
  Fatty acid biosynthesis, elongation (M00083)
